SRR9221959.asm1 (Gibbons-Lab/2021_microbiome_course_data), a genome-scale metabolic model of an organism or community that the file does not name: subsystems with one or two reactions
The model file names no subsystems; reactions are grouped by the subsystem or pathway that their identifiers have in BiGG, VMH, KEGG or MetaCyc, so a group may be only a fragment of its pathway.

1. R Propane 1 2 diol dehydratase
   (R)-Propane-1,2-diol → H2O + Propanal  (cytosol)
Subsystem: 1 2 Propanediol Catabolism

1. 1,3-propanediol dehydrogenase
   H+ + L-Lactaldehyde + NADPH ⇌ 1,3-Propanediol + NADP+  (cytosol)
   Genes: k79_19_81
Subsystem: Alternate Carbon

1. 3-Aminopropanoate 2-oxoglutarate aminotransferase
   2-Oxoglutarate + Beta-Alanine ⇌ L-Glutamate + Malonate semialdehyde  (cytosol)
   Genes: k79_109_12 or k79_35_2
2. Aspartate 4-decarboxylase, EC 4.1.1.12
   L-Aspartate + H+ → L-Alanine + CO2  (cytosol)
   Genes: k79_113_34
Subsystem: Alanine, aspartate and glutamate metabolism

1. Aldehyde dehydrogenase  4 hydroxyphenylacetaldehyde  NAD, EC 1.2.1.53
   4-Hydroxyphenylacetaldehyde + H2O + NAD+ ⇌ 4-Hydroxyphenylacetate + 2 H+ + NADH  (cytosol)
   Genes: k79_38_101
Subsystem: Aromatic Acid Breakdown

1. 4 hydroxy benzyl alcohol dehydrogenase
   4-Hydroxy-benzyl alcohol + NAD+ ⇌ 4-Hydroxybenzaldehyde + H+ + NADH  (cytosol)
Subsystem: Cofactor and Prosthetic Group Biosynthesis, Thiamine Metabolism

1. Phosphoacetylglucosamine mutase, EC 5.4.2.3
   N-Acetyl-D-glucosamine 6-phosphate ⇌ N-Acetyl-D-glucosamine 1-phosphate  (cytosol)
   Genes: k79_99_66
Subsystem: Aminosugars metabolism

1. Acyl-CoA dehydrogenase (octanoyl-CoA), EC 1.3.99.3
   NAD+ + Octanoyl-CoA (n-C8:0CoA) ⇌ H+ + NADH + Trans-Oct-2-enoyl-CoA  (cytosol)
2. Fatty acid  CoA ligase  tetradecanoate
   ATP + CoA + Tetradecanoate (n-C14:0) → AMP + Diphosphate + Tetradecanoyl-CoA (n-C14:0CoA)  (cytosol)
   Genes: k79_87_63
Subsystem: Fatty Acid Degradation

1. MNXR85327, EC 3.5.1.90
   Adenosyl cobinamide + H2O ⇌ Adenosyl-cobyric acid + 1-Aminopropan-2-ol  (cytosol)
Subsystem: Vitamins & Cofactor Biosynthesis

1. 2 aminoethylphosphonate pyruvate transaminase, EC 2.6.1.37
   2-Aminoethylphosphonate + Pyruvate → Phosphonoacetaldehyde + L-Alanine + H+  (cytosol)
Subsystem: aminophosphonate metabolism

1. 4 amino 5 hydroxymethyl 2 methylpyrimidine synthetase
   5-amino-1-(5-phospho-D-ribosyl)imidazole + H2O → 4-Amino-5-hydroxymethyl-2-methylpyrimidine + Glycolaldehyde + 0.5 O2 + Phosphate  (cytosol)
   Genes: k79_140_15
Subsystem: Coenzymes and prosthetic groups

1. Phosphoribosylaminoimidazole carboxylase, EC 4.1.1.21
   5-amino-1-(5-phospho-D-ribosyl)imidazole + CO2 ⇌ 5-amino-1-(5-phospho-D-ribosyl)imidazole-4-carboxylate + H+  (cytosol)
   Genes: k79_50_76 or k79_50_77 or (k79_50_76 and k79_50_77)
Subsystem: IMP Biosynthesis

1. Alcohol dehydrogenase  glycerol  NADP, EC 1.1.1.2, 1.1.1.21, 1.1.1.372, 1.1.1.72
   D-Glyceraldehyde + H+ + NADPH ⇌ Glycerol + NADP+  (cytosol)
   Genes: k79_143_6 or k79_41_72 or k79_70_10 or k79_72_32
2. D-Glyceraldehyde dehydrogenase, EC 1.2.1.3
   D-Glyceraldehyde + H2O + NAD+ → (R)-Glycerate + 2 H+ + NADH  (cytosol)
   Genes: k79_38_101
Subsystem: Glycerolipid metabolism

1. Aldehyde dehydrogenase (indole-3-acetaldehyde, NAD), EC 1.2.1.3
   H2O + Indole 3 acetaldehyde + NAD+ → 2 H+ + Indole 3 acetate + NADH  (cytosol)
   Genes: k79_38_101
2. Tryptophan transaminase, EC 2.6.1.27
   2-Oxoglutarate + L-Tryptophan ⇌ L-Glutamate + Indolepyruvate  (cytosol)
   Genes: k79_131_32 or k79_33_20 or k79_88_49
Subsystem: Tryptophan metabolism

1. ALDH_1
   H2O + (S)-Methylmalonate semialdehyde + NAD+ ⇌ 2 H+ + Methylmalonate + NADH  (cytosol)
Subsystem: Lysine degradation

1. AMMQLT8_2
   2-Demethylmenaquinol 8 + S-Adenosyl-L-methionine → S-Adenosyl-L-homocysteine + 3 H+ + Menaquinone 8  (cytosol)
2. R05611
   All-trans-Heptaprenyl diphosphate + Isopentenyl diphosphate → All-trans-Octaprenyl diphosphate + Diphosphate  (cytosol)
   Genes: k79_140_18 or k79_50_51
Subsystem: Ubiquinone and other terpenoid-quinone biosynthesis

1. ATP:pantetheine-4'-phosphate adenylyltransferase, EC 2.7.7.3
   ATP + H+ + Pantetheine 4'-phosphate → Dephospho-CoA + Diphosphate  (cytosol)
   Genes: k79_38_87
Subsystem: Cofactor and Prosthetic Group Biosynthesis, Pantothenate and CoA Biosynthesis

1. Arabinose reductase, EC 1.1.1.2, 1.1.1.21
   L-Arabinose + H+ + NADPH → L Arabinitol + NADP+  (cytosol)
   Genes: k79_143_9 or k79_70_10
Subsystem: Pentose and glucuronate interconversions

1. Arginase, EC 3.5.3.1
   L-Arginine + H2O → Ornithine + Urea  (cytosol)
   Genes: k79_56_9
Subsystem: Urea cycle/amino group metabolism

1. Beta glucosidase  periplasmic
   Cellobiose + H2O → 2 D-Glucose  (periplasm)
   Genes: k79_138_38
Subsystem: Cell Envelope Biosynthesis, Cellulose Metabolism

1. Catalase, EC 1.11.1.21, 1.11.1.6
   2 Hydrogen peroxide → 2 H2O + O2  (cytosol)
   Genes: k79_106_3
2. Superoxide dismutase, EC 1.15.1.1
   2 H+ + 2 Superoxide anion → Hydrogen peroxide + O2  (cytosol)
   Genes: k79_145_58
Subsystem: ROS Detoxification

1. Choline dehydrogenase  FAD dependent, EC 1.1.99.1
   Choline + FAD → Betaine aldehyde + FADH2  (cytosol)
   Genes: k79_41_72
Subsystem: Other function

1. MNXR26399
   Carbon monoxide + 2 Oxidized ferredoxin + H2O ⇌ CO2 + 2 Reduced ferredoxin + 2 H+  (cytosol)
Subsystem: Carbon metabolism

1. Dihydrofolate reductase (NAD+), EC 1.5.1.3
   7,8-Dihydrofolate + H+ + NADH → NAD+ + 5,6,7,8-Tetrahydrofolate  (cytosol)
   Genes: k79_90_106 or k79_90_107
2. FGFT_1
   N1-(5-Phospho-D-ribosyl)glycinamide + H2O + 5,10-Methenyltetrahydrofolate → N2-Formyl-N1-(5-phospho-D-ribosyl)glycinamide + 2 H+ + 5,6,7,8-Tetrahydrofolate  (cytosol)
   Genes: k79_50_82
Subsystem: One carbon pool by folate

1. Dihydoorotic acid dehydrogenase, EC 1.3.1.14
   NADH + Orotate + H+ → (S)-Dihydroorotate + NAD+  (cytosol)
   Genes: k79_28_12
Subsystem: Pyrimidine Biosynthesis

1. Enolase-phosphatase E1, EC 3.1.3.77
   2,3-diketo-5-methylthio-1-phosphopentane + H2O → 1,2-Dihydroxy-5-(methylthio)pent-1-en-3-one + Phosphate  (cytosol)
Subsystem: Methionine Salvage

1. Formate dehydrogenase, EC 1.2.1.2
   Formate + NAD+ → CO2 + NADH  (cytosol)
   Genes: k79_124_3 or k79_19_86 or k79_27_10 or k79_90_60
Subsystem: Methane metabolism

1. FMN dependent monooxygenase  hexanesulfonate
   Flavin mononucleotide reduced C17H21N4O9P + Hexanesulfonate + O2 → FMN C17H19N4O9P + H2O + H+ + Hexanal + Sulfite  (cytosol)
2. FMN dependent monooxygenase  taurine
   Flavin mononucleotide reduced C17H21N4O9P + O2 + Taurine → Aminoacetaldehyde C2H5NO + FMN C17H19N4O9P + H2O + H+ + Sulfite  (cytosol)
Subsystem: Phosphate and sulfur

1. Farnesyltranstransferase, EC 2.5.1.29
   Farnesyl diphosphate + Isopentenyl diphosphate → Geranylgeranyl diphosphate + Diphosphate  (cytosol)
   Genes: k79_140_18 or k79_38_51 or k79_50_51 or k79_85_47
Subsystem: Cholesterol metabolism

1. Glucan hydrolysis by beta-1,4- and beta-1,3 glucosidase
   Beta-1,3/1,4-glucan (Barley, n=4, Glc beta1->3,4 Glc) + 3 H2O → 4 D-Glucose  (cytosol)
   Genes: k79_138_38
2. Glucan hydrolysis by beta-1,4- and beta-1,3 glucosidase
   Beta-1,3/1,4-glucan (Barley, n=6, Glc beta1->3,4 Glc) + 5 H2O → 6 D-Glucose  (cytosol)
   Genes: k79_138_38
Subsystem: Glucan Metabolism

1. Glycerate kinase, EC 2.7.1.31
   ATP + (R)-Glycerate → 3-Phospho-D-glycerate + ADP + H+  (cytosol)
   Genes: k79_105_11
2. Glycolate dehydrogenase (NAD), EC 1.1.1.26, 1.1.1.29, 1.1.1.79
   Glyoxylate + H+ + NADH → Glycolate + NAD+  (cytosol)
   Genes: k79_140_26
Subsystem: Glyoxylate Metabolism

1. Glutathione peroxidase, EC 1.11.1.9
   2 Reduced glutathione + Hydrogen peroxide → Oxidized glutathione + 2 H2O  (extracellular space)
   Genes: k79_35_31
2. Glutathione peridoxase, EC 1.11.1.9
   2 Reduced glutathione + Hydrogen peroxide → Oxidized glutathione + 2 H2O  (cytosol)
   Genes: k79_35_31 or k79_86_21 or k79_87_63
Subsystem: Glutathione metabolism

1. Bidirectional [NiFe] Hydrogenase, EC 1.12.1.3, 1.12.1.5
   H+ + NADPH ⇌ Hydrogen + NADP+  (cytosol)
   Genes: k79_27_10 and k79_27_11 and k79_27_2
Subsystem: Hydrogen production

1. 3 hydroxyacyl CoA dehydrogenase
   3-Hydroxy-2-methylpropanoate + NAD+ → H+ + S Methylmalonate semialdehyde + NADH  (cytosol)
2. B-ketoacyl synthetase (n-C14:0), EC 2.3.1.41
   Acetyl-CoA + 17 H+ + 6 Malonyl CoA + 12 NADPH → 6 CO2 + 7 CoA + 5 H2O + 12 NADP+ + Tetradecanoate (n-C14:0)  (cytosol)
   Genes: (k79_138_116 and k79_138_118 and k79_138_119 and k79_138_120) or (k79_138_116 and k79_138_118 and k79_138_119 and k79_138_120 and k79_138_121)
Subsystem: Lipids

1. Hydroxylamine reductase, EC 1.7.1.10, 1.7.99.1
   2 H+ + Hydroxylamine + NADH ⇌ H2O + NAD+ + Ammonium  (cytosol)
   Genes: k79_38_31
2. NTRARz
   Nitrate + Reduced thioredoxin → H2O + Nitrite + Oxidized thioredoxin  (cytosol)
   Genes: k79_87_63
Subsystem: Nitrite metabolism

1. Trans-hexaprenyltranstransferase, EC 2.5.1.-
   All trans Hexaprenyl diphosphate + Isopentenyl diphosphate → All-trans-Heptaprenyl diphosphate + Diphosphate  (cytosol)
   Genes: k79_140_18 or k79_50_51
Subsystem: Teichoic acid biosynthesis

1. 3-Mercaptopyruvate:Cyanide Sulfurtransferase
   Mercaptopyruvate + Sulfite → Pyruvate + Thiosulfate  (cytosol)
Subsystem: Sulfite metabolism

1. Isocitrate dehydrogenase (NAD), EC 1.1.1.286, 1.1.1.41
   Isocitrate + NAD+ ⇌ 2-Oxoglutarate + CO2 + NADH  (cytosol)
   Genes: k79_131_12
Subsystem: Citrate cycle (TCA cycle)

1. B-ketoacyl synthetase (palmitate, n-C16:0), EC 2.3.1.41, 2.3.1.85
   Acetyl-CoA + 20 H+ + 7 Malonyl CoA + 14 NADPH → 7 CO2 + 8 CoA + 6 H2O + Hexadecanoate (n-C16:0) + 14 NADP+  (cytosol)
   Genes: (k79_138_116 and k79_138_120) or (k79_138_118 and k79_138_119 and k79_138_120) or (k79_138_116 and k79_138_118 and k79_138_119 and k79_138_120 and k79_138_121)
Subsystem: Fatty acid elongation

1. Laminaribiase
   H2O + Laminaribiose → 2 D-Glucose  (cytosol)
   Genes: k79_138_38
Subsystem: Laminarine Metabolism

1. Mehler reaction, EC 1.6.3.2
   H+ + NADPH + 0.5 O2 → H2O + NADP+  (cytosol)
   Genes: k79_90_58
Subsystem: Photosynthesis

1. Methylmalonate-semialdehyde dehydrogenase (malonic semialdehyde), EC 1.2.1.18, 1.2.1.27
   CoA + Malonate semialdehyde + NAD+ → Acetyl-CoA + CO2 + NADH  (cytosol)
Subsystem: Inositol Metabolism

1. (S)-Methylmalonate semialdehyde:NAD+ oxidoreductase (CoA-propanoylating), EC 1.2.1.27
   CoA + (S)-Methylmalonate semialdehyde + NAD+ → CO2 + NADH + Propanoyl-CoA  (cytosol)
Subsystem: Propanoate metabolism

1. NAPRTase (rev), EC 2.4.2.11
   H+ + Nicotinate + 5-Phospho-alpha-D-ribose 1-diphosphate ⇌ Nicotinate D-ribonucleotide + Diphosphate  (cytosol)
   Genes: k79_30_9
2. L-aspartate oxidase, EC 1.4.1.21
   L-Aspartate + NAD+ → 2 H+ + Iminoaspartate + NADH  (cytosol)
Subsystem: Nicotinate and nicotinamide metabolism

1. Nitrite transport, extracellular
   Nitrite [cytosol] ⇌ Nitrite [extracellular space]
   Genes: k79_109_6 or k79_22_49
2. Cation Diffusion Facilitator (Cdf) Tcdb:2.A.4.2.3
   Zinc [extracellular space] → Zinc [cytosol]
   Genes: k79_138_40 or k79_19_80 or k79_38_102 or k79_6_3
Subsystem: Channel-type facilitator

1. Nalpha-(beta-alanyl)-L-histidine hydrolase IR
   L-Carnosine + H2O → Beta-Alanine + L-Histidine  (cytosol)
   Genes: k79_30_12
Subsystem: beta-Alanine metabolism

1. NDH 1
   3 H+ [cytosol] + Menaquinone 6 [cytosol] + NADPH [cytosol] → 2 H+ [extracellular space] + Menaquinol 6 [cytosol] + NADP+ [cytosol]
   Genes: k79_27_11
Subsystem: Respiratory chain

1. Ammomnium proton dissociation
   H+ + Ammonia ⇌ Ammonium  (cytosol)
   Genes: none (spontaneous)
Subsystem: Other

1. Nucleoside-triphosphatase (ATP), EC 3.6.1.15, 3.6.1.3, 3.6.1.5, 3.6.1.8, 3.6.3.1, 3.6.3.10, 3.6.3.11, 3.6.3.12, 3.6.3.14, 3.6.3.15, 3.6.3.16, 3.6.3.17, 3.6.3.18, 3.6.3.19, 3.6.3.2, 3.6.3.20, 3.6.3.21, 3.6.3.22, 3.6.3.23, 3.6.3.24, 3.6.3.25, 3.6.3.26, 3.6.3.27, 3.6.3.28, 3.6.3.29, 3.6.3.3, 3.6.3.30, 3.6.3.31, 3.6.3.32, 3.6.3.33, 3.6.3.34, 3.6.3.35, 3.6.3.36, 3.6.3.37, 3.6.3.38, 3.6.3.39, 3.6.3.4, 3.6.3.40, 3.6.3.41, 3.6.3.42, 3.6.3.43, 3.6.3.44, 3.6.3.46, 3.6.3.47, 3.6.3.48, 3.6.3.49, 3.6.3.5, 3.6.3.50, 3.6.3.51, 3.6.3.52, 3.6.3.53, 3.6.3.54, 3.6.3.6, 3.6.3.7, 3.6.3.8, 3.6.3.9, 3.6.4.1, 3.6.4.10, 3.6.4.11, 3.6.4.12, 3.6.4.13, 3.6.4.2, 3.6.4.3, 3.6.4.4, 3.6.4.5, 3.6.4.6, 3.6.4.7, 3.6.4.8, 3.6.4.9
   ATP + H2O → ADP + H+ + Phosphate  (cytosol)
   Genes: k79_133_6 or k79_90_49
2. ATP maintenance requirement, EC 3.6.1.15, 3.6.1.3, 3.6.1.5
   ATP + H2O → ADP + H+ + Phosphate  (cytosol)
Subsystem: Biomass and maintenance functions

1. Ornithine transport via ABC system, EC 3.6.3.21
   ATP [cytosol] + H2O [cytosol] + Ornithine [extracellular space] → ADP [cytosol] + H+ [cytosol] + Ornithine [cytosol] + Phosphate [cytosol]
   Genes: k79_121_17
Subsystem: ORN transport

1. P52O
   2-Oxoglutarate + Pyridoxamine 5'-phosphate → D-Glutamate + Pyridoxal 5'-phosphate  (cytosol)
2. Pyridoxine:NADP+ 4-oxidoreductase, EC 1.1.1.65
   H+ + NADPH + Pyridoxal → NADP+ + Pyridoxine  (cytosol)
   Genes: k79_143_6
Subsystem: Vitamin B6 metabolism

1. PC2DHG
   Dihydrosirohydrochlorin + NADP+ → H+ + NADPH + Sirohydrochlorin  (cytosol)
   Genes: k79_35_5
Subsystem: Porphyrin and chlorophyll metabolism

1. Pyruvate dehydrogenase (lipoamide), EC 1.2.4.1
   H+ + Lipoamide + Pyruvate → S-Acetyldihydrolipoamide + CO2  (cytosol)
2. Pyruvate dehydrogenase (dihydrolipoamide) reversible, EC 2.3.1.12, 2.3.1.168
   S-Acetyldihydrolipoamide + CoA ⇌ Acetyl-CoA + Dihydrolipoamide  (cytosol)
Subsystem: Gluconeogenesis

1. L-Phenylalanine carboxy-lyase, EC 4.1.1.28, 4.1.1.53
   H+ + L-Phenylalanine → CO2 + Phenethylamine  (cytosol)
   Genes: k79_56_12
2. Phenethylamine oxidase, EC 1.4.3.21, 1.4.3.22, 1.4.3.4, 1.4.3.6
   H2O + O2 + Phenethylamine → Hydrogen peroxide + Ammonium + Phenylacetaldehyde  (cytosol)
Subsystem: Phenylalanine metabolism

1. L Phenylalanine tetrahydrobiopterinoxygen oxidoreductase  Tetrahydromonapterin
   O2 + L-Phenylalanine + Tetrahydromonapterin → Dihydromonapterin + H2O + L-Tyrosine  (cytosol)
Subsystem: Aromatic Compounds Degradation, Homogentisate pathway

1. PHHL2
   Phosphonoacetaldehyde + H2O + H+ + NAD+ → NADH + Phosphonoacetate  (cytosol)
   Genes: k79_38_101
2. PHHL
   H2O + Phosphonoacetate ⇌ Acetate + 3 H+ + Phosphate  (cytosol)
   Genes: k79_1_10
Subsystem: Phosphonate and phosphate metabolism

1. Polyphosphate utilization  GDP dependent
   47 GDP + Polyphosphate 50 → 47 GTP + Inorganic triphosphate  (cytosol)
   Genes: k79_41_34
2. Polyphosphate kinase  PolyP synthesis
   47 ATP + Inorganic triphosphate ⇌ 47 ADP + Polyphosphate 50  (cytosol)
   Genes: k79_41_34
Subsystem: Inorganic polyphosphates metabolism

1. 4'-Phosphopantothenate:L-cysteine ligase, EC 6.3.2.5
   D-4'-Phosphopantothenate + ATP + L-Cysteine → N-((R)-4-Phosphopantothenoyl)-L-cysteine + AMP + H+ + Diphosphate  (cytosol)
   Genes: k79_33_10
Subsystem: CoA Biosynthesis

1. Pseudouridylate synthase
   Alpha-D-Ribose 5-phosphate + Uracil → H2O + Pseudouridine 5 phosphate  (cytosol)
   Genes: k79_133_16 or k79_145_11
Subsystem: Translation

1. Raffinose hydrolyzing enzyme, EC 3.2.1.26
   H2O + Raffinose → D-Fructose + Melibiose  (cytosol)
   Genes: k79_113_48 or k79_142_24 or k79_64_4
Subsystem: Raffinose Metabolism

1. Raffinose hydrolase, EC 3.2.1.26
   H2O + Raffinose → D-Fructose + Melibiose  (periplasm)
   Genes: k79_64_4
Subsystem: Alternate Carbon source

1. Sucrose-phosphate phosphatase, EC 3.1.3.24
   H2O + Sucrose 6-phosphate → Phosphate + Sucrose  (cytosol)
   Genes: k79_50_50
Subsystem: Glycogen and sucrose metabolism

1. THZSN
   L-Cysteine + 1-deoxy-D-xylulose + L-Tyrosine → 4-Hydroxy-benzyl alcohol + 4-Methyl-5-(2-hydroxyethyl)-thiazole + CO2 + H2O + 2 H+ + Ammonium + Pyruvate  (cytosol)
   Genes: k79_90_119
Subsystem: Thiamin Biosynthesis

1. UDP-N-acetyl-D-glucosamine 2-epimerase (Hydrolysis), EC 3.2.1.183, 5.1.3.14, 5.1.3.7
   H2O + UDP-N-acetyl-D-glucosamine ⇌ N-Acetyl-D-mannosamine + H+ + UDP  (cytosol)
   Genes: k79_140_73 or k79_86_2
2. UDP-N-acetylglucosamine 4-epimerase, EC 5.1.3.2, 5.1.3.7
   UDP-N-acetyl-D-glucosamine ⇌ UDP-N-acetyl-D-galactosamine  (cytosol)
   Genes: k79_20_45 or k79_71_12 or k79_86_2
Subsystem: Aminosugar metabolism

1. UAGHD
   H+ + NADH + UDP-N-acetyl-3-O-(1-carboxyvinyl)-D-glucosamine → NAD+ + UDP-N-acetylmuramate  (cytosol)
   Genes: k79_38_4
Subsystem: Amino sugar and nucleotide sugar metabolism

1. UDP-N-acetylglucosamine-N-acetylmuramyl-(pentapeptide)pyrophosphoryl-undecaprenol N-acetylglucosamine transferase, EC 2.4.1.227
   Undecaprenyl-diphospho-N-acetylmuramoyl-L-alanyl-gamma-D-glutamyl-L-lysyl-D-alanyl-D-alanine + UDP-N-acetyl-D-glucosamine → H+ + Undecaprenyl-diphospho-N-acetylmuramoyl-(N-acetylglucosamine)-L-alanyl-gamma-D-glutamyl-L-lysyl-D-alanyl-D-alanine + UDP  (cytosol)
   Genes: k79_38_5
Subsystem: Peptidoglycan Metabolism